Pathway: Thiamine metabolism - Chlamydia trachomatis G/SotonG1
KEGG pathway ctrg00730
Organism: Chlamydia trachomatis G/SotonG1 (Prokaryotes > Bacteria > Chlamydiota > Chlamydia)
The steps and any description are KEGG's general ones. This genome's genes are matched to them by orthology.
Class: Metabolism > Metabolism of cofactors and vitamins

[Reactions]
- Thiamin diphosphate => Thiamin triphosphate. Thiamin diphosphate + ADP <=> Thiamin triphosphate + AMP (R11319, EC 2.7.4.3). Catalysed by adenylate kinase: SOTONG1_00129.
- D-Glyceraldehyde 3-phosphate + Pyruvate => 1-Deoxy-D-xylulose 5-phosphate. Pyruvate + D-Glyceraldehyde 3-phosphate <=> 1-Deoxy-D-xylulose 5-phosphate + CO2 (R05636, EC 2.2.1.7). Catalysed by 1-deoxy-D-xylulose-5-phosphate synthase: SOTONG1_00347.
- [Enzyme]-cysteine + L-Cysteine => [Enzyme]-S-sulfanylcysteine. [Enzyme]-cysteine + L-Cysteine <=> [Enzyme]-S-sulfanylcysteine + L-Alanine (R07460, EC 2.8.1.7). Catalysed by cysteine desulfurase: SOTONG1_00267, SOTONG1_00767.
